Organism: Homo sapiens

## Associated metabolites
PC(22:6(5Z,8E,10Z,13Z,15E,19Z)-2OH(7S, 17S)/22:6(4Z,7Z,10Z,13Z,16Z,19Z)); PC(22:6(5Z,8E,10Z,13Z,15E,19Z)-2OH(7S, 17S)/24:0); PC(22:6(5Z,8E,10Z,13Z,15E,19Z)-2OH(7S, 17S)/24:1(15Z)); PC(22:6(5Z,8E,10Z,13Z,15E,19Z)-2OH(7S, 17S)/2:0); PC(22:6(5Z,8E,10Z,13Z,15E,19Z)-2OH(7S, 17S)/DiMe(11,3)); PC(22:6(5Z,8E,10Z,13Z,15E,19Z)-2OH(7S, 17S)/DiMe(11,5)); PC(22:6(5Z,8E,10Z,13Z,15E,19Z)-2OH(7S, 17S)/DiMe(13,5)); PC(22:6(5Z,8E,10Z,13Z,15E,19Z)-2OH(7S, 17S)/DiMe(9,3)); PC(22:6(5Z,8E,10Z,13Z,15E,19Z)-2OH(7S, 17S)/DiMe(9,5)); PC(22:6(5Z,8E,10Z,13Z,15E,19Z)-2OH(7S, 17S)/P-16:0); PC(22:6(5Z,8E,10Z,13Z,15E,19Z)-2OH(7S, 17S)/P-18:0); PC(22:6(5Z,8E,10Z,13Z,15E,19Z)-2OH(7S, 17S)/P-18:1(11Z)); PC(22:6(5Z,8E,10Z,13Z,15E,19Z)-2OH(7S, 17S)/P-18:1(9Z)); PC(24:0/18:1(12Z)-2OH(9,10)); PC(24:0/18:1(12Z)-O(9S,10R)); PC(24:0/18:1(9Z)-O(12,13)); PC(24:0/18:2(10E,12Z)+=O(9)); PC(24:0/18:2(9Z,11E)+=O(13)); PC(24:0/18:3(10,12,15)-OH(9)); PC(24:0/18:3(9,11,15)-OH(13)); PC(24:0/20:3(5Z,11Z,14Z)-O(8,9)); PC(24:0/20:3(5Z,8Z,11Z)-O(14R,15S)); PC(24:0/20:3(5Z,8Z,14Z)-O(11S,12R)); PC(24:0/20:3(6,8,11)-OH(5)); PC(24:0/20:3(8Z,11Z,14Z)-2OH(5,6)); PC(24:0/20:3(8Z,11Z,14Z)-O(5,6)); PC(24:0/20:4(5E,8Z,12Z,14Z)-OH(11R)); PC(24:0/20:4(5Z,7E,11Z,14Z)-OH(9)); PC(24:0/20:4(5Z,8Z,10E,14Z)-OH(12S)); PC(24:0/20:4(5Z,8Z,11Z,13E)+=O(15)); PC(24:0/20:4(5Z,8Z,11Z,13E)-OH(15S)); PC(24:0/20:4(5Z,8Z,11Z,14Z)-OH(16R)); PC(24:0/20:4(5Z,8Z,11Z,14Z)-OH(17)); PC(24:0/20:4(5Z,8Z,11Z,14Z)-OH(18R)); PC(24:0/20:4(5Z,8Z,11Z,14Z)-OH(19S)); PC(24:0/20:4(5Z,8Z,11Z,14Z)-OH(20)); PC(24:0/20:4(6E,8Z,11Z,13E)-2OH(5S,15S)); PC(24:0/20:4(6E,8Z,11Z,14Z)+=O(5)); PC(24:0/20:4(6E,8Z,11Z,14Z)-OH(5S)); PC(24:0/20:4(6Z,8E,10E,14Z)-2OH(5S,12R)); PC(24:0/20:4(7E,9E,11Z,13E)-3OH(5S,6R,15S)); PC(24:0/20:4(8Z,11Z,14Z,17Z)-2OH(5S,6R)); PC(24:0/20:5(5Z,8Z,10E,14Z,17Z)-OH(12)); PC(24:0/20:5(5Z,8Z,11Z,14Z,16E)-OH(18)); PC(24:0/20:5(5Z,8Z,11Z,14Z,16E)-OH(18R)); PC(24:0/20:5(6E,8Z,11Z,14Z,17Z)-OH(5)); PC(24:0/20:5(7Z,9Z,11E,13E,17Z)-3OH(5,6,15)); PC(24:0/22:5(4Z,7Z,10Z,13Z,19Z)-O(16,17)); PC(24:0/22:6(4Z,7Z,10Z,12E,16Z,19Z)-OH(14)); PC(24:0/22:6(4Z,7Z,10Z,13E,15E,19Z)-OH(17)); PC(24:0/22:6(4Z,7Z,11E,13Z,15E,19Z)-2OH(10S,17)); PC(24:0/22:6(4Z,8Z,10Z,13Z,16Z,19Z)-OH(7)); PC(24:0/22:6(5Z,7Z,10Z,13Z,16Z,19Z)-OH(4)); PC(24:0/22:6(5Z,8E,10Z,13Z,15E,19Z)-2OH(7S, 17S)); PC(24:0/5-iso PGF2VI); PC(24:0/6 keto-PGF1alpha); PC(24:0/LTE4); PC(24:0/PGD1); PC(24:0/PGD2); PC(24:0/PGE1); PC(24:0/PGE2); PC(24:0/PGF1alpha); PC(24:0/PGF2alpha); PC(24:0/PGJ2); PC(24:0/TXB2); PC(24:1(15Z)/18:1(12Z)-2OH(9,10)); PC(24:1(15Z)/18:1(12Z)-O(9S,10R)); PC(24:1(15Z)/18:1(9Z)-O(12,13)); PC(24:1(15Z)/18:2(10E,12Z)+=O(9)); PC(24:1(15Z)/18:2(9Z,11E)+=O(13)); PC(24:1(15Z)/18:3(10,12,15)-OH(9)); PC(24:1(15Z)/18:3(9,11,15)-OH(13)); PC(24:1(15Z)/20:3(5Z,11Z,14Z)-O(8,9)); PC(24:1(15Z)/20:3(5Z,8Z,11Z)-O(14R,15S)); PC(24:1(15Z)/20:3(5Z,8Z,14Z)-O(11S,12R)); PC(24:1(15Z)/20:3(6,8,11)-OH(5)); PC(24:1(15Z)/20:3(8Z,11Z,14Z)-2OH(5,6)); PC(24:1(15Z)/20:3(8Z,11Z,14Z)-O(5,6)); PC(24:1(15Z)/20:4(5E,8Z,12Z,14Z)-OH(11R)); PC(24:1(15Z)/20:4(5Z,7E,11Z,14Z)-OH(9)); PC(24:1(15Z)/20:4(5Z,8Z,10E,14Z)-OH(12S)); PC(24:1(15Z)/20:4(5Z,8Z,11Z,13E)+=O(15)); PC(24:1(15Z)/20:4(5Z,8Z,11Z,13E)-OH(15S)); PC(24:1(15Z)/20:4(5Z,8Z,11Z,14Z)-OH(16R)); PC(24:1(15Z)/20:4(5Z,8Z,11Z,14Z)-OH(17)); PC(24:1(15Z)/20:4(5Z,8Z,11Z,14Z)-OH(18R)); PC(24:1(15Z)/20:4(5Z,8Z,11Z,14Z)-OH(19S)); PC(24:1(15Z)/20:4(5Z,8Z,11Z,14Z)-OH(20)); PC(24:1(15Z)/20:4(6E,8Z,11Z,13E)-2OH(5S,15S)); PC(24:1(15Z)/20:4(6E,8Z,11Z,14Z)+=O(5)); PC(24:1(15Z)/20:4(6E,8Z,11Z,14Z)-OH(5S)); PC(24:1(15Z)/20:4(6Z,8E,10E,14Z)-2OH(5S,12R)); PC(24:1(15Z)/20:4(7E,9E,11Z,13E)-3OH(5S,6R,15S)); PC(24:1(15Z)/20:4(8Z,11Z,14Z,17Z)-2OH(5S,6R)); PC(24:1(15Z)/20:5(5Z,8Z,10E,14Z,17Z)-OH(12)); PC(24:1(15Z)/20:5(5Z,8Z,11Z,14Z,16E)-OH(18)); PC(24:1(15Z)/20:5(5Z,8Z,11Z,14Z,16E)-OH(18R)); PC(24:1(15Z)/20:5(6E,8Z,11Z,14Z,17Z)-OH(5)); PC(24:1(15Z)/20:5(7Z,9Z,11E,13E,17Z)-3OH(5,6,15)); PC(24:1(15Z)/22:5(4Z,7Z,10Z,13Z,19Z)-O(16,17)); PC(24:1(15Z)/22:6(4Z,7Z,10Z,12E,16Z,19Z)-OH(14)); PC(24:1(15Z)/22:6(4Z,7Z,10Z,13E,15E,19Z)-OH(17)); PC(24:1(15Z)/22:6(4Z,7Z,11E,13Z,15E,19Z)-2OH(10S,17)); PC(24:1(15Z)/22:6(4Z,8Z,10Z,13Z,16Z,19Z)-OH(7)); PC(24:1(15Z)/22:6(5Z,7Z,10Z,13Z,16Z,19Z)-OH(4)); PC(24:1(15Z)/22:6(5Z,8E,10Z,13Z,15E,19Z)-2OH(7S, 17S)); PC(24:1(15Z)/5-iso PGF2VI); PC(24:1(15Z)/6 keto-PGF1alpha); PC(24:1(15Z)/LTE4); PC(24:1(15Z)/PGD1); PC(24:1(15Z)/PGD2); PC(24:1(15Z)/PGE1); PC(24:1(15Z)/PGE2); PC(24:1(15Z)/PGF1alpha); PC(24:1(15Z)/PGF2alpha); PC(24:1(15Z)/PGJ2); PC(24:1(15Z)/TXB2); PC(2:0/18:1(12Z)-2OH(9,10)); PC(2:0/18:1(12Z)-O(9S,10R)); PC(2:0/18:1(9Z)-O(12,13)); PC(2:0/18:2(10E,12Z)+=O(9)); PC(2:0/18:2(9Z,11E)+=O(13)); PC(2:0/18:3(10,12,15)-OH(9)); PC(2:0/18:3(9,11,15)-OH(13)); PC(2:0/20:3(5Z,11Z,14Z)-O(8,9)); PC(2:0/20:3(5Z,8Z,11Z)-O(14R,15S)); PC(2:0/20:3(5Z,8Z,14Z)-O(11S,12R)); PC(2:0/20:3(6,8,11)-OH(5)); PC(2:0/20:3(8Z,11Z,14Z)-2OH(5,6)); PC(2:0/20:3(8Z,11Z,14Z)-O(5,6)); PC(2:0/20:4(5E,8Z,12Z,14Z)-OH(11R)); PC(2:0/20:4(5Z,7E,11Z,14Z)-OH(9)); PC(2:0/20:4(5Z,8Z,10E,14Z)-OH(12S)); PC(2:0/20:4(5Z,8Z,11Z,13E)+=O(15)); PC(2:0/20:4(5Z,8Z,11Z,13E)-OH(15S)); PC(2:0/20:4(5Z,8Z,11Z,14Z)-OH(16R)); PC(2:0/20:4(5Z,8Z,11Z,14Z)-OH(17)); PC(2:0/20:4(5Z,8Z,11Z,14Z)-OH(18R)); PC(2:0/20:4(5Z,8Z,11Z,14Z)-OH(19S)); PC(2:0/20:4(5Z,8Z,11Z,14Z)-OH(20)); PC(2:0/20:4(6E,8Z,11Z,13E)-2OH(5S,15S)); PC(2:0/20:4(6E,8Z,11Z,14Z)+=O(5)); PC(2:0/20:4(6E,8Z,11Z,14Z)-OH(5S)); PC(2:0/20:4(6Z,8E,10E,14Z)-2OH(5S,12R)); PC(2:0/20:4(7E,9E,11Z,13E)-3OH(5S,6R,15S)); PC(2:0/20:4(8Z,11Z,14Z,17Z)-2OH(5S,6R)); PC(2:0/20:5(5Z,8Z,10E,14Z,17Z)-OH(12)); PC(2:0/20:5(5Z,8Z,11Z,14Z,16E)-OH(18)); PC(2:0/20:5(5Z,8Z,11Z,14Z,16E)-OH(18R)); PC(2:0/20:5(6E,8Z,11Z,14Z,17Z)-OH(5)); PC(2:0/20:5(7Z,9Z,11E,13E,17Z)-3OH(5,6,15)); PC(2:0/22:5(4Z,7Z,10Z,13Z,19Z)-O(16,17)); PC(2:0/22:6(4Z,7Z,10Z,12E,16Z,19Z)-OH(14)); PC(2:0/22:6(4Z,7Z,10Z,13E,15E,19Z)-OH(17)); PC(2:0/22:6(4Z,7Z,11E,13Z,15E,19Z)-2OH(10S,17)); PC(2:0/22:6(4Z,8Z,10Z,13Z,16Z,19Z)-OH(7)); PC(2:0/22:6(5Z,7Z,10Z,13Z,16Z,19Z)-OH(4)); PC(2:0/22:6(5Z,8E,10Z,13Z,15E,19Z)-2OH(7S, 17S)); PC(2:0/5-iso PGF2VI); PC(2:0/6 keto-PGF1alpha); PC(2:0/LTE4); PC(2:0/PGD1); PC(2:0/PGD2); PC(2:0/PGE1); PC(2:0/PGE2); PC(2:0/PGF1alpha); PC(2:0/PGF2alpha); PC(2:0/PGJ2); PC(2:0/TXB2); PC(5-iso PGF2VI/14:0); PC(5-iso PGF2VI/14:1(9Z)); PC(5-iso PGF2VI/15:0); PC(5-iso PGF2VI/16:0); PC(5-iso PGF2VI/16:1(9Z)); PC(5-iso PGF2VI/17:0); PC(5-iso PGF2VI/18:0); PC(5-iso PGF2VI/18:1(11Z)); PC(5-iso PGF2VI/18:1(9Z)); PC(5-iso PGF2VI/18:2(9Z,12Z)); PC(5-iso PGF2VI/18:3(6Z,9Z,12Z)); PC(5-iso PGF2VI/18:3(9Z,12Z,15Z)); PC(5-iso PGF2VI/18:4(6Z,9Z,12Z,15Z)); PC(5-iso PGF2VI/20:0); PC(5-iso PGF2VI/20:1(11Z)); PC(5-iso PGF2VI/20:2(11Z,14Z)); PC(5-iso PGF2VI/20:3(5Z,8Z,11Z)); PC(5-iso PGF2VI/20:3(8Z,11Z,14Z)); PC(5-iso PGF2VI/20:4(5Z,8Z,11Z,14Z)); PC(5-iso PGF2VI/20:4(8Z,11Z,14Z,17Z)); PC(5-iso PGF2VI/20:5(5Z,8Z,11Z,14Z,17Z)); PC(5-iso PGF2VI/22:0); PC(5-iso PGF2VI/22:1(13Z)); PC(5-iso PGF2VI/22:2(13Z,16Z)); PC(5-iso PGF2VI/22:3(10Z,13Z,16Z)); PC(5-iso PGF2VI/22:4(7Z,10Z,13Z,16Z)); PC(5-iso PGF2VI/22:5(4Z,7Z,10Z,13Z,16Z)); PC(5-iso PGF2VI/22:5(7Z,10Z,13Z,16Z,19Z)); PC(5-iso PGF2VI/22:6(4Z,7Z,10Z,13Z,16Z,19Z)); PC(5-iso PGF2VI/24:0); PC(5-iso PGF2VI/24:1(15Z)); PC(5-iso PGF2VI/2:0); PC(5-iso PGF2VI/DiMe(11,3)); PC(5-iso PGF2VI/DiMe(11,5)); PC(5-iso PGF2VI/DiMe(13,5)); PC(5-iso PGF2VI/DiMe(9,3)); PC(5-iso PGF2VI/DiMe(9,5)); PC(5-iso PGF2VI/P-16:0); PC(5-iso PGF2VI/P-18:0); PC(5-iso PGF2VI/P-18:1(11Z)); PC(5-iso PGF2VI/P-18:1(9Z)); PC(6 keto-PGF1alpha/14:0); PC(6 keto-PGF1alpha/14:1(9Z)); PC(6 keto-PGF1alpha/15:0); PC(6 keto-PGF1alpha/16:0); PC(6 keto-PGF1alpha/16:1(9Z)); PC(6 keto-PGF1alpha/17:0); PC(6 keto-PGF1alpha/18:0); PC(6 keto-PGF1alpha/18:1(11Z)); PC(6 keto-PGF1alpha/18:1(9Z)); PC(6 keto-PGF1alpha/18:2(9Z,12Z)); PC(6 keto-PGF1alpha/18:3(6Z,9Z,12Z)); PC(6 keto-PGF1alpha/18:3(9Z,12Z,15Z)); PC(6 keto-PGF1alpha/18:4(6Z,9Z,12Z,15Z)); PC(6 keto-PGF1alpha/20:0); PC(6 keto-PGF1alpha/20:1(11Z)); PC(6 keto-PGF1alpha/20:2(11Z,14Z)); PC(6 keto-PGF1alpha/20:3(5Z,8Z,11Z)); PC(6 keto-PGF1alpha/20:3(8Z,11Z,14Z)); PC(6 keto-PGF1alpha/20:4(5Z,8Z,11Z,14Z)); PC(6 keto-PGF1alpha/20:4(8Z,11Z,14Z,17Z)); PC(6 keto-PGF1alpha/20:5(5Z,8Z,11Z,14Z,17Z)); PC(6 keto-PGF1alpha/22:0); PC(6 keto-PGF1alpha/22:1(13Z)); PC(6 keto-PGF1alpha/22:2(13Z,16Z)); PC(6 keto-PGF1alpha/22:3(10Z,13Z,16Z)); PC(6 keto-PGF1alpha/22:4(7Z,10Z,13Z,16Z)); PC(6 keto-PGF1alpha/22:5(4Z,7Z,10Z,13Z,16Z)); PC(6 keto-PGF1alpha/22:5(7Z,10Z,13Z,16Z,19Z)); PC(6 keto-PGF1alpha/22:6(4Z,7Z,10Z,13Z,16Z,19Z)); PC(6 keto-PGF1alpha/24:0); PC(6 keto-PGF1alpha/24:1(15Z)); PC(6 keto-PGF1alpha/2:0); PC(6 keto-PGF1alpha/DiMe(11,3)); PC(6 keto-PGF1alpha/DiMe(11,5)); PC(6 keto-PGF1alpha/DiMe(13,5)); PC(6 keto-PGF1alpha/DiMe(9,3)); PC(6 keto-PGF1alpha/DiMe(9,5)); PC(6 keto-PGF1alpha/P-16:0); PC(6 keto-PGF1alpha/P-18:0); PC(6 keto-PGF1alpha/P-18:1(11Z)); PC(6 keto-PGF1alpha/P-18:1(9Z)); PC(6:2(3E,5E)/14:2(11E,13E)); PC(DiMe(11,3)/18:1(12Z)-2OH(9,10)); PC(DiMe(11,3)/18:1(12Z)-O(9S,10R)); PC(DiMe(11,3)/18:1(9Z)-O(12,13)); PC(DiMe(11,3)/18:2(10E,12Z)+=O(9)); PC(DiMe(11,3)/18:2(9Z,11E)+=O(13)); PC(DiMe(11,3)/18:3(10,12,15)-OH(9)); PC(DiMe(11,3)/18:3(9,11,15)-OH(13)); PC(DiMe(11,3)/20:3(5Z,11Z,14Z)-O(8,9)); PC(DiMe(11,3)/20:3(5Z,8Z,11Z)-O(14R,15S)); PC(DiMe(11,3)/20:3(5Z,8Z,14Z)-O(11S,12R)); PC(DiMe(11,3)/20:3(6,8,11)-OH(5)); PC(DiMe(11,3)/20:3(8Z,11Z,14Z)-2OH(5,6)); PC(DiMe(11,3)/20:3(8Z,11Z,14Z)-O(5,6)); PC(DiMe(11,3)/20:4(5E,8Z,12Z,14Z)-OH(11R)); PC(DiMe(11,3)/20:4(5Z,7E,11Z,14Z)-OH(9)); PC(DiMe(11,3)/20:4(5Z,8Z,10E,14Z)-OH(12S)); PC(DiMe(11,3)/20:4(5Z,8Z,11Z,13E)+=O(15)); PC(DiMe(11,3)/20:4(5Z,8Z,11Z,13E)-OH(15S)); PC(DiMe(11,3)/20:4(5Z,8Z,11Z,14Z)-OH(16R)); PC(DiMe(11,3)/20:4(5Z,8Z,11Z,14Z)-OH(17)); PC(DiMe(11,3)/20:4(5Z,8Z,11Z,14Z)-OH(18R)); PC(DiMe(11,3)/20:4(5Z,8Z,11Z,14Z)-OH(19S)); PC(DiMe(11,3)/20:4(5Z,8Z,11Z,14Z)-OH(20)); PC(DiMe(11,3)/20:4(6E,8Z,11Z,13E)-2OH(5S,15S)); PC(DiMe(11,3)/20:4(6E,8Z,11Z,14Z)+=O(5)); PC(DiMe(11,3)/20:4(6E,8Z,11Z,14Z)-OH(5S)); PC(DiMe(11,3)/20:4(6Z,8E,10E,14Z)-2OH(5S,12R)); PC(DiMe(11,3)/20:4(7E,9E,11Z,13E)-3OH(5S,6R,15S)); PC(DiMe(11,3)/20:4(8Z,11Z,14Z,17Z)-2OH(5S,6R)); PC(DiMe(11,3)/20:5(5Z,8Z,10E,14Z,17Z)-OH(12)); PC(DiMe(11,3)/20:5(5Z,8Z,11Z,14Z,16E)-OH(18)); PC(DiMe(11,3)/20:5(5Z,8Z,11Z,14Z,16E)-OH(18R)); PC(DiMe(11,3)/20:5(6E,8Z,11Z,14Z,17Z)-OH(5)); PC(DiMe(11,3)/20:5(7Z,9Z,11E,13E,17Z)-3OH(5,6,15)); PC(DiMe(11,3)/22:5(4Z,7Z,10Z,13Z,19Z)-O(16,17)); PC(DiMe(11,3)/22:6(4Z,7Z,10Z,12E,16Z,19Z)-OH(14)); PC(DiMe(11,3)/22:6(4Z,7Z,10Z,13E,15E,19Z)-OH(17)); PC(DiMe(11,3)/22:6(4Z,7Z,11E,13Z,15E,19Z)-2OH(10S,17)); PC(DiMe(11,3)/22:6(4Z,8Z,10Z,13Z,16Z,19Z)-OH(7)); PC(DiMe(11,3)/22:6(5Z,7Z,10Z,13Z,16Z,19Z)-OH(4)); PC(DiMe(11,3)/22:6(5Z,8E,10Z,13Z,15E,19Z)-2OH(7S, 17S)); PC(DiMe(11,3)/5-iso PGF2VI); PC(DiMe(11,3)/6 keto-PGF1alpha); PC(DiMe(11,3)/DiMe(11,3)); PC(DiMe(11,3)/DiMe(11,5)); PC(DiMe(11,3)/DiMe(13,5)); PC(DiMe(11,3)/DiMe(9,3)); PC(DiMe(11,3)/DiMe(9,5)); PC(DiMe(11,3)/LTE4); PC(DiMe(11,3)/MonoMe(11,3)); PC(DiMe(11,3)/MonoMe(11,5)); PC(DiMe(11,3)/MonoMe(13,5)); PC(DiMe(11,3)/MonoMe(9,5)); PC(DiMe(11,3)/PGD1); PC(DiMe(11,3)/PGD2); PC(DiMe(11,3)/PGE1); PC(DiMe(11,3)/PGE2); PC(DiMe(11,3)/PGF1alpha); PC(DiMe(11,3)/PGF2alpha); PC(DiMe(11,3)/PGJ2); PC(DiMe(11,3)/TXB2); PC(DiMe(11,5)/18:1(12Z)-2OH(9,10)); PC(DiMe(11,5)/18:1(12Z)-O(9S,10R)); PC(DiMe(11,5)/18:1(9Z)-O(12,13)); PC(DiMe(11,5)/18:2(10E,12Z)+=O(9)); PC(DiMe(11,5)/18:2(9Z,11E)+=O(13)); PC(DiMe(11,5)/18:3(10,12,15)-OH(9)); PC(DiMe(11,5)/18:3(9,11,15)-OH(13)); PC(DiMe(11,5)/20:3(5Z,11Z,14Z)-O(8,9)); PC(DiMe(11,5)/20:3(5Z,8Z,11Z)-O(14R,15S)); PC(DiMe(11,5)/20:3(5Z,8Z,14Z)-O(11S,12R)); PC(DiMe(11,5)/20:3(6,8,11)-OH(5)); PC(DiMe(11,5)/20:3(8Z,11Z,14Z)-2OH(5,6)); PC(DiMe(11,5)/20:3(8Z,11Z,14Z)-O(5,6)); PC(DiMe(11,5)/20:4(5E,8Z,12Z,14Z)-OH(11R)); PC(DiMe(11,5)/20:4(5Z,7E,11Z,14Z)-OH(9)); PC(DiMe(11,5)/20:4(5Z,8Z,10E,14Z)-OH(12S)); PC(DiMe(11,5)/20:4(5Z,8Z,11Z,13E)+=O(15)); PC(DiMe(11,5)/20:4(5Z,8Z,11Z,13E)-OH(15S)); PC(DiMe(11,5)/20:4(5Z,8Z,11Z,14Z)-OH(16R)); PC(DiMe(11,5)/20:4(5Z,8Z,11Z,14Z)-OH(17)); PC(DiMe(11,5)/20:4(5Z,8Z,11Z,14Z)-OH(18R)); PC(DiMe(11,5)/20:4(5Z,8Z,11Z,14Z)-OH(19S)); PC(DiMe(11,5)/20:4(5Z,8Z,11Z,14Z)-OH(20)); PC(DiMe(11,5)/20:4(6E,8Z,11Z,13E)-2OH(5S,15S)); PC(DiMe(11,5)/20:4(6E,8Z,11Z,14Z)+=O(5)); PC(DiMe(11,5)/20:4(6E,8Z,11Z,14Z)-OH(5S)); PC(DiMe(11,5)/20:4(6Z,8E,10E,14Z)-2OH(5S,12R)); PC(DiMe(11,5)/20:4(7E,9E,11Z,13E)-3OH(5S,6R,15S)); PC(DiMe(11,5)/20:4(8Z,11Z,14Z,17Z)-2OH(5S,6R)); PC(DiMe(11,5)/20:5(5Z,8Z,10E,14Z,17Z)-OH(12)); PC(DiMe(11,5)/20:5(5Z,8Z,11Z,14Z,16E)-OH(18)); PC(DiMe(11,5)/20:5(5Z,8Z,11Z,14Z,16E)-OH(18R)); PC(DiMe(11,5)/20:5(6E,8Z,11Z,14Z,17Z)-OH(5)); PC(DiMe(11,5)/20:5(7Z,9Z,11E,13E,17Z)-3OH(5,6,15)); PC(DiMe(11,5)/22:5(4Z,7Z,10Z,13Z,19Z)-O(16,17)); PC(DiMe(11,5)/22:6(4Z,7Z,10Z,12E,16Z,19Z)-OH(14)); PC(DiMe(11,5)/22:6(4Z,7Z,10Z,13E,15E,19Z)-OH(17)); PC(DiMe(11,5)/22:6(4Z,7Z,11E,13Z,15E,19Z)-2OH(10S,17)); PC(DiMe(11,5)/22:6(4Z,8Z,10Z,13Z,16Z,19Z)-OH(7)); PC(DiMe(11,5)/22:6(5Z,7Z,10Z,13Z,16Z,19Z)-OH(4)); PC(DiMe(11,5)/22:6(5Z,8E,10Z,13Z,15E,19Z)-2OH(7S, 17S)); PC(DiMe(11,5)/5-iso PGF2VI); PC(DiMe(11,5)/6 keto-PGF1alpha); PC(DiMe(11,5)/DiMe(11,3)); PC(DiMe(11,5)/DiMe(11,5)); PC(DiMe(11,5)/DiMe(13,5)); PC(DiMe(11,5)/DiMe(9,3)); PC(DiMe(11,5)/DiMe(9,5)); PC(DiMe(11,5)/LTE4); PC(DiMe(11,5)/MonoMe(11,3)); PC(DiMe(11,5)/MonoMe(11,5)); PC(DiMe(11,5)/MonoMe(13,5)); PC(DiMe(11,5)/MonoMe(9,5)); PC(DiMe(11,5)/PGD1); PC(DiMe(11,5)/PGD2); PC(DiMe(11,5)/PGE1); PC(DiMe(11,5)/PGE2); PC(DiMe(11,5)/PGF1alpha); PC(DiMe(11,5)/PGF2alpha); PC(DiMe(11,5)/PGJ2); PC(DiMe(11,5)/TXB2); PC(DiMe(13,5)/18:1(12Z)-2OH(9,10)); PC(DiMe(13,5)/18:1(12Z)-O(9S,10R)); PC(DiMe(13,5)/18:1(9Z)-O(12,13)); PC(DiMe(13,5)/18:2(10E,12Z)+=O(9)); PC(DiMe(13,5)/18:2(9Z,11E)+=O(13)); PC(DiMe(13,5)/18:3(10,12,15)-OH(9)); PC(DiMe(13,5)/18:3(9,11,15)-OH(13)); PC(DiMe(13,5)/20:3(5Z,11Z,14Z)-O(8,9)); PC(DiMe(13,5)/20:3(5Z,8Z,11Z)-O(14R,15S)); PC(DiMe(13,5)/20:3(5Z,8Z,14Z)-O(11S,12R)); PC(DiMe(13,5)/20:3(6,8,11)-OH(5)); PC(DiMe(13,5)/20:3(8Z,11Z,14Z)-2OH(5,6)); PC(DiMe(13,5)/20:3(8Z,11Z,14Z)-O(5,6)); PC(DiMe(13,5)/20:4(5E,8Z,12Z,14Z)-OH(11R)); PC(DiMe(13,5)/20:4(5Z,7E,11Z,14Z)-OH(9)); PC(DiMe(13,5)/20:4(5Z,8Z,10E,14Z)-OH(12S)); PC(DiMe(13,5)/20:4(5Z,8Z,11Z,13E)+=O(15)); PC(DiMe(13,5)/20:4(5Z,8Z,11Z,13E)-OH(15S)); PC(DiMe(13,5)/20:4(5Z,8Z,11Z,14Z)-OH(16R)); PC(DiMe(13,5)/20:4(5Z,8Z,11Z,14Z)-OH(17)); PC(DiMe(13,5)/20:4(5Z,8Z,11Z,14Z)-OH(18R)); PC(DiMe(13,5)/20:4(5Z,8Z,11Z,14Z)-OH(19S)); PC(DiMe(13,5)/20:4(5Z,8Z,11Z,14Z)-OH(20)); PC(DiMe(13,5)/20:4(6E,8Z,11Z,13E)-2OH(5S,15S)); PC(DiMe(13,5)/20:4(6E,8Z,11Z,14Z)+=O(5)); PC(DiMe(13,5)/20:4(6E,8Z,11Z,14Z)-OH(5S)); PC(DiMe(13,5)/20:4(6Z,8E,10E,14Z)-2OH(5S,12R)); PC(DiMe(13,5)/20:4(7E,9E,11Z,13E)-3OH(5S,6R,15S)); PC(DiMe(13,5)/20:4(8Z,11Z,14Z,17Z)-2OH(5S,6R)); PC(DiMe(13,5)/20:5(5Z,8Z,10E,14Z,17Z)-OH(12)); PC(DiMe(13,5)/20:5(5Z,8Z,11Z,14Z,16E)-OH(18)); PC(DiMe(13,5)/20:5(5Z,8Z,11Z,14Z,16E)-OH(18R)); PC(DiMe(13,5)/20:5(6E,8Z,11Z,14Z,17Z)-OH(5)); PC(DiMe(13,5)/20:5(7Z,9Z,11E,13E,17Z)-3OH(5,6,15)); PC(DiMe(13,5)/22:5(4Z,7Z,10Z,13Z,19Z)-O(16,17)); PC(DiMe(13,5)/22:6(4Z,7Z,10Z,12E,16Z,19Z)-OH(14)); PC(DiMe(13,5)/22:6(4Z,7Z,10Z,13E,15E,19Z)-OH(17)); PC(DiMe(13,5)/22:6(4Z,7Z,11E,13Z,15E,19Z)-2OH(10S,17)); PC(DiMe(13,5)/22:6(4Z,8Z,10Z,13Z,16Z,19Z)-OH(7)); PC(DiMe(13,5)/22:6(5Z,7Z,10Z,13Z,16Z,19Z)-OH(4)); PC(DiMe(13,5)/22:6(5Z,8E,10Z,13Z,15E,19Z)-2OH(7S, 17S)); PC(DiMe(13,5)/5-iso PGF2VI); PC(DiMe(13,5)/6 keto-PGF1alpha); PC(DiMe(13,5)/DiMe(11,3)); PC(DiMe(13,5)/DiMe(11,5)); PC(DiMe(13,5)/DiMe(13,5)); PC(DiMe(13,5)/DiMe(9,3)); PC(DiMe(13,5)/DiMe(9,5)); PC(DiMe(13,5)/LTE4); PC(DiMe(13,5)/MonoMe(11,3)); PC(DiMe(13,5)/MonoMe(11,5)); PC(DiMe(13,5)/MonoMe(13,5)); PC(DiMe(13,5)/MonoMe(9,5)); PC(DiMe(13,5)/PGD1); PC(DiMe(13,5)/PGD2); PC(DiMe(13,5)/PGE1); PC(DiMe(13,5)/PGE2); PC(DiMe(13,5)/PGF1alpha); PC(DiMe(13,5)/PGF2alpha); PC(DiMe(13,5)/PGJ2); PC(DiMe(13,5)/TXB2); PC(DiMe(9,3)/18:1(12Z)-2OH(9,10)); PC(DiMe(9,3)/18:1(12Z)-O(9S,10R)); PC(DiMe(9,3)/18:1(9Z)-O(12,13)); PC(DiMe(9,3)/18:2(10E,12Z)+=O(9)); PC(DiMe(9,3)/18:2(9Z,11E)+=O(13)); PC(DiMe(9,3)/18:3(10,12,15)-OH(9)); PC(DiMe(9,3)/18:3(9,11,15)-OH(13)); PC(DiMe(9,3)/20:3(5Z,11Z,14Z)-O(8,9)); PC(DiMe(9,3)/20:3(5Z,8Z,11Z)-O(14R,15S)); PC(DiMe(9,3)/20:3(5Z,8Z,14Z)-O(11S,12R)); PC(DiMe(9,3)/20:3(6,8,11)-OH(5)); PC(DiMe(9,3)/20:3(8Z,11Z,14Z)-2OH(5,6)); PC(DiMe(9,3)/20:3(8Z,11Z,14Z)-O(5,6)); PC(DiMe(9,3)/20:4(5E,8Z,12Z,14Z)-OH(11R)); PC(DiMe(9,3)/20:4(5Z,7E,11Z,14Z)-OH(9)); PC(DiMe(9,3)/20:4(5Z,8Z,10E,14Z)-OH(12S)); PC(DiMe(9,3)/20:4(5Z,8Z,11Z,13E)+=O(15)); PC(DiMe(9,3)/20:4(5Z,8Z,11Z,13E)-OH(15S)); PC(DiMe(9,3)/20:4(5Z,8Z,11Z,14Z)-OH(16R)); PC(DiMe(9,3)/20:4(5Z,8Z,11Z,14Z)-OH(17)); PC(DiMe(9,3)/20:4(5Z,8Z,11Z,14Z)-OH(18R)); PC(DiMe(9,3)/20:4(5Z,8Z,11Z,14Z)-OH(19S)); PC(DiMe(9,3)/20:4(5Z,8Z,11Z,14Z)-OH(20)); PC(DiMe(9,3)/20:4(6E,8Z,11Z,13E)-2OH(5S,15S)); PC(DiMe(9,3)/20:4(6E,8Z,11Z,14Z)+=O(5)); PC(DiMe(9,3)/20:4(6E,8Z,11Z,14Z)-OH(5S)); PC(DiMe(9,3)/20:4(6Z,8E,10E,14Z)-2OH(5S,12R)); PC(DiMe(9,3)/20:4(7E,9E,11Z,13E)-3OH(5S,6R,15S)); PC(DiMe(9,3)/20:4(8Z,11Z,14Z,17Z)-2OH(5S,6R)); PC(DiMe(9,3)/20:5(5Z,8Z,10E,14Z,17Z)-OH(12)); PC(DiMe(9,3)/20:5(5Z,8Z,11Z,14Z,16E)-OH(18)); PC(DiMe(9,3)/20:5(5Z,8Z,11Z,14Z,16E)-OH(18R)); PC(DiMe(9,3)/20:5(6E,8Z,11Z,14Z,17Z)-OH(5)); PC(DiMe(9,3)/20:5(7Z,9Z,11E,13E,17Z)-3OH(5,6,15)); PC(DiMe(9,3)/22:5(4Z,7Z,10Z,13Z,19Z)-O(16,17)); PC(DiMe(9,3)/22:6(4Z,7Z,10Z,12E,16Z,19Z)-OH(14)); PC(DiMe(9,3)/22:6(4Z,7Z,10Z,13E,15E,19Z)-OH(17)); PC(DiMe(9,3)/22:6(4Z,7Z,11E,13Z,15E,19Z)-2OH(10S,17)); PC(DiMe(9,3)/22:6(4Z,8Z,10Z,13Z,16Z,19Z)-OH(7)); PC(DiMe(9,3)/22:6(5Z,7Z,10Z,13Z,16Z,19Z)-OH(4)); PC(DiMe(9,3)/22:6(5Z,8E,10Z,13Z,15E,19Z)-2OH(7S, 17S)); PC(DiMe(9,3)/5-iso PGF2VI); PC(DiMe(9,3)/6 keto-PGF1alpha); PC(DiMe(9,3)/DiMe(11,3)); PC(DiMe(9,3)/DiMe(11,5)); PC(DiMe(9,3)/DiMe(13,5)); PC(DiMe(9,3)/DiMe(9,3)); PC(DiMe(9,3)/DiMe(9,5)); PC(DiMe(9,3)/LTE4); PC(DiMe(9,3)/MonoMe(11,3)); PC(DiMe(9,3)/MonoMe(11,5)); PC(DiMe(9,3)/MonoMe(13,5)); PC(DiMe(9,3)/MonoMe(9,5)); PC(DiMe(9,3)/PGD1); PC(DiMe(9,3)/PGD2); PC(DiMe(9,3)/PGE1); PC(DiMe(9,3)/PGE2); PC(DiMe(9,3)/PGF1alpha); PC(DiMe(9,3)/PGF2alpha); PC(DiMe(9,3)/PGJ2); PC(DiMe(9,3)/TXB2); PC(DiMe(9,5)/18:1(12Z)-2OH(9,10)); PC(DiMe(9,5)/18:1(12Z)-O(9S,10R)); PC(DiMe(9,5)/18:1(9Z)-O(12,13)); PC(DiMe(9,5)/18:2(10E,12Z)+=O(9)); PC(DiMe(9,5)/18:2(9Z,11E)+=O(13)); PC(DiMe(9,5)/18:3(10,12,15)-OH(9)); PC(DiMe(9,5)/18:3(9,11,15)-OH(13)); PC(DiMe(9,5)/20:3(5Z,11Z,14Z)-O(8,9)); PC(DiMe(9,5)/20:3(5Z,8Z,11Z)-O(14R,15S)); PC(DiMe(9,5)/20:3(5Z,8Z,14Z)-O(11S,12R)); PC(DiMe(9,5)/20:3(6,8,11)-OH(5)); PC(DiMe(9,5)/20:3(8Z,11Z,14Z)-2OH(5,6)); PC(DiMe(9,5)/20:3(8Z,11Z,14Z)-O(5,6)); PC(DiMe(9,5)/20:4(5E,8Z,12Z,14Z)-OH(11R)); PC(DiMe(9,5)/20:4(5Z,7E,11Z,14Z)-OH(9)); PC(DiMe(9,5)/20:4(5Z,8Z,10E,14Z)-OH(12S)); PC(DiMe(9,5)/20:4(5Z,8Z,11Z,13E)+=O(15)); PC(DiMe(9,5)/20:4(5Z,8Z,11Z,13E)-OH(15S)); PC(DiMe(9,5)/20:4(5Z,8Z,11Z,14Z)-OH(16R)); PC(DiMe(9,5)/20:4(5Z,8Z,11Z,14Z)-OH(17)); PC(DiMe(9,5)/20:4(5Z,8Z,11Z,14Z)-OH(18R)); PC(DiMe(9,5)/20:4(5Z,8Z,11Z,14Z)-OH(19S)); PC(DiMe(9,5)/20:4(5Z,8Z,11Z,14Z)-OH(20)); PC(DiMe(9,5)/20:4(6E,8Z,11Z,13E)-2OH(5S,15S)); PC(DiMe(9,5)/20:4(6E,8Z,11Z,14Z)+=O(5)); PC(DiMe(9,5)/20:4(6E,8Z,11Z,14Z)-OH(5S)); PC(DiMe(9,5)/20:4(6Z,8E,10E,14Z)-2OH(5S,12R)); PC(DiMe(9,5)/20:4(7E,9E,11Z,13E)-3OH(5S,6R,15S)); PC(DiMe(9,5)/20:4(8Z,11Z,14Z,17Z)-2OH(5S,6R)); PC(DiMe(9,5)/20:5(5Z,8Z,10E,14Z,17Z)-OH(12)); PC(DiMe(9,5)/20:5(5Z,8Z,11Z,14Z,16E)-OH(18)); PC(DiMe(9,5)/20:5(5Z,8Z,11Z,14Z,16E)-OH(18R)); PC(DiMe(9,5)/20:5(6E,8Z,11Z,14Z,17Z)-OH(5)); PC(DiMe(9,5)/20:5(7Z,9Z,11E,13E,17Z)-3OH(5,6,15)); PC(DiMe(9,5)/22:5(4Z,7Z,10Z,13Z,19Z)-O(16,17)); PC(DiMe(9,5)/22:6(4Z,7Z,10Z,12E,16Z,19Z)-OH(14)); PC(DiMe(9,5)/22:6(4Z,7Z,10Z,13E,15E,19Z)-OH(17)); PC(DiMe(9,5)/22:6(4Z,7Z,11E,13Z,15E,19Z)-2OH(10S,17)); PC(DiMe(9,5)/22:6(4Z,8Z,10Z,13Z,16Z,19Z)-OH(7)); PC(DiMe(9,5)/22:6(5Z,7Z,10Z,13Z,16Z,19Z)-OH(4)); PC(DiMe(9,5)/22:6(5Z,8E,10Z,13Z,15E,19Z)-2OH(7S, 17S)); PC(DiMe(9,5)/5-iso PGF2VI); PC(DiMe(9,5)/6 keto-PGF1alpha); PC(DiMe(9,5)/DiMe(11,3)); PC(DiMe(9,5)/DiMe(11,5)); PC(DiMe(9,5)/DiMe(13,5)); PC(DiMe(9,5)/DiMe(9,3)); PC(DiMe(9,5)/DiMe(9,5)); PC(DiMe(9,5)/LTE4); PC(DiMe(9,5)/MonoMe(11,3)); PC(DiMe(9,5)/MonoMe(11,5)); PC(DiMe(9,5)/MonoMe(13,5)); PC(DiMe(9,5)/MonoMe(9,5)); PC(DiMe(9,5)/PGD1); PC(DiMe(9,5)/PGD2); PC(DiMe(9,5)/PGE1); PC(DiMe(9,5)/PGE2); PC(DiMe(9,5)/PGF1alpha); PC(DiMe(9,5)/PGF2alpha); PC(DiMe(9,5)/PGJ2); PC(DiMe(9,5)/TXB2); PC(LTE4/14:0); PC(LTE4/14:1(9Z)); PC(LTE4/15:0); PC(LTE4/16:0); PC(LTE4/16:1(9Z)); PC(LTE4/17:0); PC(LTE4/18:0); PC(LTE4/18:1(11Z)); PC(LTE4/18:1(9Z)); PC(LTE4/18:2(9Z,12Z)); PC(LTE4/18:3(6Z,9Z,12Z)); PC(LTE4/18:3(9Z,12Z,15Z)); PC(LTE4/18:4(6Z,9Z,12Z,15Z)); PC(LTE4/20:0); PC(LTE4/20:1(11Z)); PC(LTE4/20:2(11Z,14Z)); PC(LTE4/20:3(5Z,8Z,11Z)); PC(LTE4/20:3(8Z,11Z,14Z)); PC(LTE4/20:4(5Z,8Z,11Z,14Z)); PC(LTE4/20:4(8Z,11Z,14Z,17Z)); PC(LTE4/20:5(5Z,8Z,11Z,14Z,17Z)); PC(LTE4/22:0); PC(LTE4/22:1(13Z)); PC(LTE4/22:2(13Z,16Z)); PC(LTE4/22:3(10Z,13Z,16Z)); PC(LTE4/22:4(7Z,10Z,13Z,16Z)); PC(LTE4/22:5(4Z,7Z,10Z,13Z,16Z)); PC(LTE4/22:5(7Z,10Z,13Z,16Z,19Z)); PC(LTE4/22:6(4Z,7Z,10Z,13Z,16Z,19Z)); PC(LTE4/24:0); PC(LTE4/24:1(15Z)); PC(LTE4/2:0); PC(LTE4/DiMe(11,3)); PC(LTE4/DiMe(11,5)); PC(LTE4/DiMe(13,5)); PC(LTE4/DiMe(9,3)); PC(LTE4/DiMe(9,5)); PC(LTE4/P-16:0); PC(LTE4/P-18:0); PC(LTE4/P-18:1(11Z)); PC(LTE4/P-18:1(9Z)); PC(MonoMe(11,3)/DiMe(11,3)); PC(MonoMe(11,3)/DiMe(11,5)); PC(MonoMe(11,3)/DiMe(13,5)); PC(MonoMe(11,3)/DiMe(9,3)); PC(MonoMe(11,3)/DiMe(9,5)); PC(MonoMe(11,3)/MonoMe(11,3)); PC(MonoMe(11,3)/MonoMe(11,5)); PC(MonoMe(11,3)/MonoMe(13,5)); PC(MonoMe(11,3)/MonoMe(9,5)); PC(MonoMe(11,5)/DiMe(11,3)); PC(MonoMe(11,5)/DiMe(11,5)); PC(MonoMe(11,5)/DiMe(13,5)); PC(MonoMe(11,5)/DiMe(9,3)); PC(MonoMe(11,5)/DiMe(9,5)); PC(MonoMe(11,5)/MonoMe(11,3)); PC(MonoMe(11,5)/MonoMe(11,5)); PC(MonoMe(11,5)/MonoMe(13,5)); PC(MonoMe(11,5)/MonoMe(9,5)); PC(MonoMe(13,5)/DiMe(11,3)); PC(MonoMe(13,5)/DiMe(11,5)); PC(MonoMe(13,5)/DiMe(13,5)); PC(MonoMe(13,5)/DiMe(9,3)); PC(MonoMe(13,5)/DiMe(9,5)); PC(MonoMe(13,5)/MonoMe(11,3)); PC(MonoMe(13,5)/MonoMe(11,5)); PC(MonoMe(13,5)/MonoMe(13,5)); PC(MonoMe(13,5)/MonoMe(9,5)); PC(MonoMe(9,5)/DiMe(11,3)); PC(MonoMe(9,5)/DiMe(11,5)); PC(MonoMe(9,5)/DiMe(13,5)); PC(MonoMe(9,5)/DiMe(9,3)); PC(MonoMe(9,5)/DiMe(9,5)); PC(MonoMe(9,5)/MonoMe(11,3)); PC(MonoMe(9,5)/MonoMe(11,5)); PC(MonoMe(9,5)/MonoMe(13,5)); PC(MonoMe(9,5)/MonoMe(9,5)); PC(O-14:0/16:0); PC(O-14:0/16:1(9Z)); PC(O-16:0/14:1(9Z)); PC(O-16:0/16:1(9Z)); PC(O-16:0/18:0); PC(O-16:0/20:0); PC(O-16:0/20:3(8Z,11Z,14Z)); PC(O-16:0/20:4(8Z,11Z,14Z,17Z)); PC(O-16:0/20:5(5Z,8Z,11Z,14Z,17Z)); PC(O-16:0/22:0); PC(O-16:0/22:6(4Z,7Z,10Z,13Z,16Z,19Z)); PC(O-16:1(9Z)/14:1(9Z)); PC(O-16:1(9Z)/16:1(9Z)); PC(O-16:1(9Z)/18:0); PC(O-16:1(9Z)/18:2(9Z,12Z)); PC(O-16:1(9Z)/20:0); PC(O-16:1(9Z)/20:4(8Z,11Z,14Z,17Z)); PC(O-16:1(9Z)/22:0); PC(O-18:0/18:0); PC(O-18:0/18:2(9Z,12Z)); PC(O-18:0/20:0); PC(O-18:0/20:4(8Z,11Z,14Z,17Z)); PC(O-18:0/22:0); PC(O-18:0/22:6(4Z,7Z,10Z,13Z,16Z,19Z)); PC(O-18:0/24:0); PC(O-18:1(11Z)/16:0); PC(O-18:1(11Z)/18:2(9Z,12Z)); PC(O-18:1(9Z)/16:0); PC(O-18:1(9Z)/18:0); PC(O-18:1(9Z)/18:1(11Z)); PC(O-18:1(9Z)/18:2(9Z,12Z)); PC(O-18:1(9Z)/20:0); PC(O-18:1(9Z)/20:1(11Z)); PC(O-18:1(9Z)/20:4(8Z,11Z,14Z,17Z)); PC(O-18:1(9Z)/22:0); PC(O-18:1(9Z)/24:0); PC(O-18:2(9Z,12Z)/18:2(9Z,12Z)); PC(O-18:2(9Z,12Z)/20:0); PC(O-18:2(9Z,12Z)/22:0); PC(O-18:2(9Z,12Z)/24:0); PC(O-20:0/18:3(6Z,9Z,12Z)); PC(O-20:0/18:3(9Z,12Z,15Z)); PC(O-20:0/20:0); PC(O-20:0/20:4(8Z,11Z,14Z,17Z)); PC(O-20:0/22:0); PC(O-20:1(11Z)/20:4(8Z,11Z,14Z,17Z))

Protein: Phosphatidylinositol transfer protein beta isoform (gene PITPNB, UniProt P48739, HMDBP01672, locus 22q12.1); also called PI-TP-beta, PtdIns transfer protein beta, PtdInsTP beta (part 9 of 10)